One subsystem of Path2Models BMID000000140761, a genome-scale metabolic model of Prochlorococcus marinus (strain MIT 9303): 16 reactions and 26 genes.
The model assigns no subsystems; reactions are grouped by the KEGG pathway of their KEGG reaction, so a group may be only a fragment of its pathway. Arrows are two-way because the pipeline did not curate directions.

- H2O + cis-aconitate(3-) ⇌ isocitrate(3-) in the intracellular. isocitrate hydro-lyase (cis-aconitate-forming) (EC 4.2.1.3), encoded by P9303_29981.
- CO(2) + 2-oxoglutarate + NADPH ⇌ NADP(+) + isocitrate(3-) in the intracellular. Isocitrate:NADP+ oxidoreductase (decarboxylating) (EC 1.1.1.42), encoded by P9303_25761.
- (6R)-5,10-methylenetetrahydrofolate + NADP(+) ⇌ (6R)-5,10-methenyltetrahydrofolate + NADPH in the intracellular. 5,10-methylenetetrahydrofolate:NADP+ oxidoreductase (EC 1.5.1.5), encoded by P9303_09321.
- H2O + (6R)-5,10-methenyltetrahydrofolate ⇌ H(+) + 10-formyltetrahydrofolate(2-) in the intracellular. 5,10-Methenyltetrahydrofolate 5-hydrolase (decyclizing) (EC 3.5.4.9, 6.3.4.3), encoded by P9303_09321.
- ATP + formate + (6S)-5,6,7,8-tetrahydrofolate ⇌ 10-formyltetrahydrofolate(2-) + ADP + phosphate in the intracellular. Formate:tetrahydrofolate ligase (ADP-forming) (EC 3.5.4.9, 6.3.4.3), encoded by P9303_15111 or P9303_24851 or P9303_30161.
- H2O + cis-aconitate(3-) ⇌ citrate in the intracellular. citrate hydro-lyase (cis-aconitate-forming) (EC 4.2.1.3, 4.2.1.4), encoded by P9303_29981.
- CoA + citrate + ATP ⇌ acetyl-CoA(4-) + oxaloacetate + ADP + phosphate in the intracellular. acetyl-CoA:oxaloacetate C-acetyltransferase [(pro-S)-carboxymethyl-forming, ADP-phosphorylating] (EC 2.3.3.8, 4.1.3.6), encoded by P9303_26921.
- diphosphate(3-) + AMP + acetyl-CoA(4-) ⇌ CoA + acetate + ATP in the intracellular. Acetate:CoA ligase (AMP-forming) (EC 6.2.1.1), encoded by P9303_18991.
- H(+) + malonyl-CoA(5-) + ADP + phosphate ⇌ acetyl-CoA(4-) + ATP + bicarbonate in the intracellular. Acetyl-CoA:carbon-dioxide ligase (ADP-forming) (EC 6.4.1.2), encoded by P9303_00311 or P9303_03221 or P9303_07821 or P9303_17311.
- H(+) + CO(2) + reduced ferredoxin + acetyl-CoA(4-) ⇌ CoA + oxidized ferredoxin + pyruvate in the intracellular. pyruvate:ferredoxin 2-oxidoreductase (CoA-acetylating) (EC 1.2.7.-, 1.2.7.1), encoded by P9303_01031 or P9303_01041 or P9303_16211 or P9303_19591 or P9303_19781 or P9303_21291 or P9303_17211.
- 2 H(+) + CO(2) + 2 reduced ferredoxin + succinyl-CoA(5-) ⇌ CoA + 2 oxidized ferredoxin + 2-oxoglutarate in the intracellular. 2-oxoglutarate:ferredoxin oxidoreductase (decarboxylating) (EC 1.2.7.3), encoded by P9303_19781.
- H2O + pyruvate + ATP ⇌ 2 H(+) + AMP + phosphoenolpyruvate + phosphate in the intracellular. ATP:pyruvate,water phosphotransferase (EC 2.7.9.2), encoded by P9303_15431.
- H(+) + oxaloacetate + phosphate ⇌ CO(2) + H2O + phosphoenolpyruvate in the intracellular. phosphate:oxaloacetate carboxy-lyase (adding phosphate;phosphoenolpyruvate-forming) (EC 4.1.1.31), encoded by P9303_22741.
- H(+) + succinate(2-) + FAD ⇌ H(+) + FADH2 + fumarate(2-) in the intracellular. Succinate:(acceptor) oxidoreductase (EC 1.3.5.1, 1.3.99.1), encoded by P9303_01681 or P9303_01691 or P9303_01701.
- H2O + fumarate(2-) ⇌ (S)-malate in the intracellular. (S)-malate hydro-lyase (fumarate-forming) (EC 4.2.1.2), encoded by P9303_04621.
- H(+) + NADH(2-) + (6R)-5,10-methylenetetrahydrofolate ⇌ 5-methyltetrahydrofolate(2-) + NAD(+) in the intracellular. 5-methyltetrahydrofolate:NAD+ oxidoreductase (EC 1.5.1.20), encoded by P9303_26821.

Genes: P9303_18991, P9303_04621, P9303_29981, P9303_25761, P9303_22741, P9303_00311, P9303_03221, P9303_07821, P9303_17311, P9303_01681, P9303_01691, P9303_01701, P9303_26821, P9303_09321, P9303_15111, P9303_24851, P9303_30161, P9303_01031, P9303_01041, P9303_16211, P9303_19591, P9303_19781, P9303_21291, P9303_17211, P9303_26921, P9303_15431

Subsystem: Carbon fixation pathways in prokaryotes